Reactions with no subsystem in Myxococcus xanthus (strain DK 1622) (part 4 of 6)
Subsystem of Path2Models BMID000000140860, a genome-scale metabolic model of Myxococcus xanthus (strain DK 1622). It holds 774 reactions and 760 genes.

- a cis-delta11-C30:1-[acp] + a malonyl-[acp] <-> a cis-delta13-3-oxo-C32:1-[acp] + CO(2) + holo-[acyl-carrier protein] in the intracellular. MNXR64034_i (EC 2.3.1.41), encoded by MetaCyc_GIWU_6349_MONOMER.
- a cis-delta13-C32:1-[acp] + a malonyl-[acp] <-> a cis-delta15-3-oxo-C34:1-[acp] + CO(2) + holo-[acyl-carrier protein] in the intracellular. MNXR64047_i (EC 2.3.1.41), encoded by MetaCyc_GIWU_6349_MONOMER.
- a cis-docos-3-enoyl-[acp] + a malonyl-[acp] <-> a cis-delta5-3-oxo-C24:1-[acp] + CO(2) + holo-[acyl-carrier protein] in the intracellular. MNXR64038_i (EC 2.3.1.41), encoded by MetaCyc_GIWU_6349_MONOMER.
- H(+) + a cis-delta5-3-oxo-C24:1-[acp] + NADPH <-> a cis-delta5-3-hydroxyC24:1-[acp] + NADP(+) in the intracellular. MNXR64080_i (EC 1.1.1.100), encoded by MetaCyc_GIWU_6347_MONOMER or MetaCyc_GIWU_6348_MONOMER or MetaCyc_GIWU_6846_MONOMER.
- H(+) + a cis,cis-delta13,31-3-oxo-C50:2-[acp] + NADPH <-> a cis,cis-delta13,31-3-hydroxy C50:2-[acp] + NADP(+) in the intracellular. MNXR64011_i (EC 1.1.1.100), encoded by MetaCyc_GIWU_6347_MONOMER or MetaCyc_GIWU_6348_MONOMER or MetaCyc_GIWU_6846_MONOMER or MetaCyc_GIWU_4735_MONOMER.
- NADPH + a 3-oxo-behenoyl-[acp] <-> NADP(+) + a (R)-3-hydroxybehenoyl-[acp] in the intracellular. MNXR24442_i (EC 1.1.1.100), encoded by MetaCyc_GIWU_6347_MONOMER or MetaCyc_GIWU_6348_MONOMER or MetaCyc_GIWU_6846_MONOMER or MetaCyc_GIWU_4735_MONOMER.
- H2O + a trans-docos-2-enoyl-[acp] <-> a (R)-3-hydroxybehenoyl-[acp] in the intracellular. MNXR24505_i (EC 4.2.1.-), no gene assigned.
- H(+) + NADPH + a trans hex-2-enoyl-[acp] <-> NADP(+) + a hexanoyl-[acp] in the intracellular. MNXR23866_i (EC 1.3.1.39), no gene assigned.
- H(+) + a hexanoyl-[acp] + malonyl-CoA <-> CoA + CO(2) + a 3-oxo-octanoyl-[acp] in the intracellular. MNXR63793_i (EC 2.3.1.41), encoded by MetaCyc_GIWU_4733_MONOMER or MetaCyc_GIWU_5825_MONOMER or MetaCyc_GIWU_6345_MONOMER or MetaCyc_GIWU_6350_MONOMER or MetaCyc_GIWU_7290_MONOMER or MetaCyc_GIWU_1560_MONOMER or MetaCyc_GIWU_6349_MONOMER.
- H(+) + NADPH + a 3-oxo-octanoyl-[acp] <-> a (R)-3-hydroxyoctanoyl-[acp] + NADP(+) in the intracellular. MNXR23868_i (EC 1.1.1.100), encoded by MetaCyc_GIWU_6347_MONOMER or MetaCyc_GIWU_6348_MONOMER or MetaCyc_GIWU_6846_MONOMER.
- H2O + a trans oct-2-enoyl-[acp] <-> a (R)-3-hydroxyoctanoyl-[acp] in the intracellular. MNXR20007_i (EC 4.2.1.59), no gene assigned.
- H(+) + a cis,cis-delta9,21-3-oxo-C40:2-[acp] + NADPH <-> a cis,cis-delta9,21-3-hydroxyC40:2-[acp] + NADP(+) in the intracellular. MNXR64037_i (EC 1.1.1.100), encoded by MetaCyc_GIWU_6347_MONOMER or MetaCyc_GIWU_6348_MONOMER or MetaCyc_GIWU_6846_MONOMER or MetaCyc_GIWU_4735_MONOMER.
- H(+) + NADPH + a 3-oxo-decanoyl-[acp] <-> NADP(+) + an (R)-3-hydroxydecanoyl-[acp] in the intracellular. MNXR23871_i (EC 1.1.1.100), encoded by MetaCyc_GIWU_6347_MONOMER or MetaCyc_GIWU_6348_MONOMER or MetaCyc_GIWU_6846_MONOMER.
- H2O + a trans-Δ2-decenoyl-[acp] <-> an (R)-3-hydroxydecanoyl-[acp] in the intracellular. MNXR20342_i (EC 4.2.1.59), no gene assigned.
- H(+) + a cis,cis-delta17,35-3-oxo-C54:2-[acp] + NADPH <-> a cis,cis-delta17,35-3-hydroxyC54:2-[acp] + NADP(+) in the intracellular. MNXR64025_i (EC 1.1.1.100), encoded by MetaCyc_GIWU_6347_MONOMER or MetaCyc_GIWU_6348_MONOMER or MetaCyc_GIWU_6846_MONOMER or MetaCyc_GIWU_4735_MONOMER.
- H(+) + a cis,cis-delta5,17-3-oxo-C36:2-[acp] + NADPH <-> a cis,cis-delta5,17-3-hydroxyC36:2[acp] + NADP(+) in the intracellular. MNXR64058_i (EC 1.1.1.100), encoded by MetaCyc_GIWU_6347_MONOMER or MetaCyc_GIWU_6348_MONOMER or MetaCyc_GIWU_6846_MONOMER or MetaCyc_GIWU_4735_MONOMER.
- H(+) + a cis,cis-delta11,23-3-oxo-C42:2-[acp] + NADPH <-> a cis,cis-delta11,23-3-hydroxyC42:2-[acp] + NADP(+) in the intracellular. MNXR64075_i (EC 1.1.1.100), encoded by MetaCyc_GIWU_6347_MONOMER or MetaCyc_GIWU_6348_MONOMER or MetaCyc_GIWU_6846_MONOMER or MetaCyc_GIWU_4735_MONOMER.
- H(+) + NADPH + an acetoacetyl-[acp] <-> NADP(+) + a (R)-3-hydroxybutanoyl-[acp] in the intracellular. MNXR23861_i (EC 1.1.1.100), encoded by MetaCyc_GIWU_6347_MONOMER or MetaCyc_GIWU_6348_MONOMER or MetaCyc_GIWU_6846_MONOMER or MetaCyc_GIWU_1560_MONOMER or MetaCyc_GIWU_4735_MONOMER.
- H2O + a crotonyl-[acp] <-> a (R)-3-hydroxybutanoyl-[acp] in the intracellular. MNXR20006_i (EC 4.2.1.59), encoded by MetaCyc_GIWU_1560_MONOMER.
- H(+) + NADPH + 3-oxo-eicosatrienoyl-CoA <-> NADP(+) + 3-hydroxy-eicosatrienoyl-CoA in the intracellular. MNXR62733_i (EC 1.1.1.100), encoded by MetaCyc_GIWU_6347_MONOMER or MetaCyc_GIWU_6348_MONOMER or MetaCyc_GIWU_6846_MONOMER or MetaCyc_GIWU_4735_MONOMER.
- H(+) + a 3-oxo-cis-Δ9-hexadecenoyl-[acp] + NADPH <-> a 3R-hydroxy cis Δ9-hexadecenoyl-[acp] + NADP(+) in the intracellular. MNXR20969_i (EC 1.1.1.100), encoded by MetaCyc_GIWU_6347_MONOMER or MetaCyc_GIWU_6348_MONOMER or MetaCyc_GIWU_6846_MONOMER.
- a 3R-hydroxy cis Δ9-hexadecenoyl-[acp] <-> a trans-Δ3-cis-Δ9-hexadecenoyl-[acp] + H2O in the intracellular. MNXR20970_i (EC 4.2.1.59), no gene assigned.
- H(+) + NADPH + a 3-oxo-docosapentaenoyl [acp] <-> NADP(+) + 3R-hydroxy-docosapentaenoyl [acp] in the intracellular. MNXR62742_i (EC 1.1.1.100), encoded by MetaCyc_GIWU_6347_MONOMER or MetaCyc_GIWU_6348_MONOMER or MetaCyc_GIWU_6846_MONOMER.
- H(+) + a cis,cis-delta7,25-3-oxo-C44:2-[acp] + NADPH <-> a cis,cis-delta7,25-3-hydroxyC44:2-[acp] + NADP(+) in the intracellular. MNXR64056_i (EC 1.1.1.100), encoded by MetaCyc_GIWU_6347_MONOMER or MetaCyc_GIWU_6348_MONOMER or MetaCyc_GIWU_6846_MONOMER or MetaCyc_GIWU_4735_MONOMER.
- H(+) + a cis,cis-delta15,33-3-oxo-C52:2-[acp] + NADPH <-> a cis,cis-delta15,33-3-hydroxy C52:2-[acp] + NADP(+) in the intracellular. MNXR64017_i (EC 1.1.1.100), encoded by MetaCyc_GIWU_6347_MONOMER or MetaCyc_GIWU_6348_MONOMER or MetaCyc_GIWU_6846_MONOMER or MetaCyc_GIWU_4735_MONOMER.
- H(+) + a cis,cis-delta5,23-3-oxo-C42:2-[acp] + NADPH <-> a cis,cis-delta5,23-3-hydroxyC42:2-[acp] + NADP(+) in the intracellular. MNXR64024_i (EC 1.1.1.100), encoded by MetaCyc_GIWU_6347_MONOMER or MetaCyc_GIWU_6348_MONOMER or MetaCyc_GIWU_6846_MONOMER or MetaCyc_GIWU_4735_MONOMER.
- H(+) + a cis,cis-delta19,31-3-oxo-C50:2-[acp] + NADPH <-> a cis,cis-delta19,31-3-hydroxyC50:2-[acp] + NADP(+) in the intracellular. MNXR64091_i (EC 1.1.1.100), encoded by MetaCyc_GIWU_6347_MONOMER or MetaCyc_GIWU_6348_MONOMER or MetaCyc_GIWU_6846_MONOMER or MetaCyc_GIWU_4735_MONOMER.
- H(+) + a 3-oxo-pimelyl-[acp] methyl ester + NADPH <-> a 3R-hydroxypimelyl-[acp] methyl ester + NADP(+) in the intracellular. MNXR21510_i (EC 1.1.1.100), encoded by MetaCyc_GIWU_6347_MONOMER or MetaCyc_GIWU_6348_MONOMER or MetaCyc_GIWU_6846_MONOMER.
- a 3R-hydroxypimelyl-[acp] methyl ester <-> an enoylpimelyl-[acp] methyl ester + H2O in the intracellular. MNXR21511_i (EC 4.2.1.59), no gene assigned.
- H(+) + a cis,cis-delta7,19-3-oxo-C38:2-[acp] + NADPH <-> a cis,cis-delta7,19-3-hydroxyC38:2-[acp] + NADP(+) in the intracellular. MNXR64040_i (EC 1.1.1.100), encoded by MetaCyc_GIWU_6347_MONOMER or MetaCyc_GIWU_6348_MONOMER or MetaCyc_GIWU_6846_MONOMER or MetaCyc_GIWU_4735_MONOMER.
- H(+) + a cis,cis-delta21,39-3-oxo-C58:2-[acp] + NADPH <-> a cis,cis-delta21,39-3-hydroxyC58:2-[acp] + NADP(+) in the intracellular. MNXR64074_i (EC 1.1.1.100), encoded by MetaCyc_GIWU_6347_MONOMER or MetaCyc_GIWU_6348_MONOMER or MetaCyc_GIWU_6846_MONOMER or MetaCyc_GIWU_4735_MONOMER.
- H(+) + a cis,cis-delta11,29-3-oxo-C48:2-[acp] + NADPH <-> a cis,cis-delta11,29-3-hydroxy C48:2-[acp] + NADP(+) in the intracellular. MNXR64085_i (EC 1.1.1.100), encoded by MetaCyc_GIWU_6347_MONOMER or MetaCyc_GIWU_6348_MONOMER or MetaCyc_GIWU_6846_MONOMER or MetaCyc_GIWU_4735_MONOMER.
- H(+) + a 3-oxo-cis-Δ7-tetradecenoyl-[acp] + NADPH <-> a 3R-hydroxy cis Δ7-tetradecenoyl-[acp] + NADP(+) in the intracellular. MNXR20965_i (EC 1.1.1.100), encoded by MetaCyc_GIWU_6347_MONOMER or MetaCyc_GIWU_6348_MONOMER or MetaCyc_GIWU_6846_MONOMER or MetaCyc_GIWU_4735_MONOMER.
- a 3R-hydroxy cis Δ7-tetradecenoyl-[acp] <-> a trans-Δ3-cis-Δ7-tetradecenoyl-[acp] + H2O in the intracellular. MNXR20966_i (EC 4.2.1.59), no gene assigned.
- H(+) + a 3-oxo-cis-vaccenoyl-[acp] + NADPH <-> a (R)-3-hydroxy-cis-vaccenoyl-[acp] + NADP(+) in the intracellular. MNXR23892_i (EC 1.1.1.100), encoded by MetaCyc_GIWU_6347_MONOMER or MetaCyc_GIWU_6348_MONOMER or MetaCyc_GIWU_6846_MONOMER.
- a (R)-3-hydroxy-cis-vaccenoyl-[acp] <-> a cis-vaccen-2-enoyl-[acp] + H2O in the intracellular. MNXR23893_i (EC 4.2.1.59), no gene assigned.
- H(+) + a cis,cis-delta13,25-3-oxo-C44:2-[acp] + NADPH <-> a cis,cis-delta13,25-3-hydroxyC44:2-[acp] + NADP(+) in the intracellular. MNXR64031_i (EC 1.1.1.100), encoded by MetaCyc_GIWU_6347_MONOMER or MetaCyc_GIWU_6348_MONOMER or MetaCyc_GIWU_6846_MONOMER or MetaCyc_GIWU_4735_MONOMER.
- H(+) + a cis-delta21-3-oxo-C40:1-[acp] + NADPH <-> a cis-delta21-3-hydroxyC40:1-[acp] + NADP(+) in the intracellular. MNXR64043_i (EC 1.1.1.100), encoded by MetaCyc_GIWU_6347_MONOMER or MetaCyc_GIWU_6348_MONOMER or MetaCyc_GIWU_6846_MONOMER.
- H(+) + a cis-delta11-3-oxo-C30:1-[acp] + NADPH <-> a cis-delta11-3-hydroxyC30:1-[acp] + NADP(+) in the intracellular. MNXR64021_i (EC 1.1.1.100), encoded by MetaCyc_GIWU_6347_MONOMER or MetaCyc_GIWU_6348_MONOMER or MetaCyc_GIWU_6846_MONOMER.
- H(+) + a cis-delta9-3-oxo-C28:1-[acp] + NADPH <-> a cis-delta9-3-hydroxyC28:1-[acp] + NADP(+) in the intracellular. MNXR64035_i (EC 1.1.1.100), encoded by MetaCyc_GIWU_6347_MONOMER or MetaCyc_GIWU_6348_MONOMER or MetaCyc_GIWU_6846_MONOMER.
- H(+) + a cis,cis-delta17,29-3-oxo-C48:2-[acp] + NADPH <-> a cis,cis-delta17,29-3-hydroxyC48:2-[acp] + NADP(+) in the intracellular. MNXR64079_i (EC 1.1.1.100), encoded by MetaCyc_GIWU_6347_MONOMER or MetaCyc_GIWU_6348_MONOMER or MetaCyc_GIWU_6846_MONOMER or MetaCyc_GIWU_4735_MONOMER.
- H(+) + 2 reduced ferredoxin + NADP(+) <-> 2 oxidized ferredoxin + NADPH in the intracellular. Ferredoxin:NADP+ oxidoreductase (EC 1.18.1.2), encoded by MetaCyc_GIWU_5409_MONOMER.
- reduced ferredoxin + an oxidized plastocyanin <-> oxidized ferredoxin + hnu + a reduced plastocyanin in the intracellular. plastocyanin:ferredoxin oxidoreductase (light-dependent) (EC 1.97.1.12), no gene assigned.
- 2 plastoquinol-9 + dioxygen <-> 2 plastoquinone-9 + 2 H2O + 4 hnu in the intracellular. MNXR26753_i (EC 1.10.3.9), encoded by MetaCyc_GIWU_3827_MONOMER or MetaCyc_GIWU_3828_MONOMER.
- plastoquinol-9 + 9,9',15-tri-cis-zeta-carotene <-> plastoquinone-9 + 15,9'-di-cis-phytofluene in the intracellular. MNXR22015_i (EC 1.3.5.5), encoded by MetaCyc_GIWU_883_MONOMER or MetaCyc_GIWU_4017_MONOMER or MetaCyc_GIWU_6878_MONOMER.
- plastoquinol-9 + 15,9'-di-cis-phytofluene <-> plastoquinone-9 + 15-cis-phytoene in the intracellular. MNXR22014_i (EC 1.3.5.5), encoded by MetaCyc_GIWU_883_MONOMER or MetaCyc_GIWU_4017_MONOMER or MetaCyc_GIWU_6878_MONOMER.
- 2 plastoquinol-9 + 9,9',15-tri-cis-zeta-carotene <-> 2 plastoquinone-9 + 15-cis-phytoene in the intracellular. MNXR21412_i (EC 1.3.5.5), encoded by MetaCyc_GIWU_883_MONOMER or MetaCyc_GIWU_4017_MONOMER or MetaCyc_GIWU_6878_MONOMER.
- 2 H(+) + plastoquinol-9 + 2 an oxidized plastocyanin <-> 4 H(+) + plastoquinone-9 + 2 a reduced plastocyanin in the intracellular. Plastoquinol:oxidized-plastocyanin oxidoreductase (EC 1.10.9.1, 1.10.99.1), no gene assigned.
- 2 trans,trans,cis-Geranylgeranyl diphosphate <-> 2 diphosphate(3-) + 15-cis-phytoene in the intracellular. MNXR62927_i (EC 2.5.1.32), encoded by MetaCyc_GIWU_884_MONOMER.
- diphosphate(3-) + RNA <-> RNA + ribonucleoside triphosphate in the intracellular. MNXR14612_i (EC 2.7.7.48, 2.7.7.6), encoded by MetaCyc_GIWU_3050_MONOMER or MetaCyc_GIWU_3051_MONOMER or MetaCyc_GIWU_3298_MONOMER or MetaCyc_GIWU_4854_MONOMER or MetaCyc_GIWU_6014_MONOMER.
- RNA + ribonucleoside diphosphate <-> RNA + phosphate in the intracellular. MNXR17217_i (EC 2.7.7.56, 2.7.7.8), encoded by MetaCyc_GIWU_2052_MONOMER or MetaCyc_GIWU_3467_MONOMER or MetaCyc_GIWU_1983_MONOMER.
- RNA + H2O <-> a 3' phosphooligonucleotide + nucleoside 3'-phosphate in the intracellular. MNXR61660_i (EC 3.1.27.1, 3.1.27.5), encoded by MetaCyc_GIWU_3367_MONOMER or MetaCyc_GIWU_5598_MONOMER.
- H2O + polynucleotide <-> a 3' phosphooligonucleotide + nucleoside 3'-phosphate in the intracellular. MNXR61669_i (EC 3.1.31.1), encoded by MetaCyc_GIWU_565_MONOMER.
- H2O + a nucleoside 2',3'-cyclic phosphate <-> H(+) + nucleoside 3'-phosphate in the intracellular. Nucleoside-2',3'-cyclic-phosphate 3'-nucleotidohydrolase (EC 3.1.4.16), encoded by MetaCyc_GIWU_6219_MONOMER.
- H(+) + ATP + ribonucleoside diphosphate <-> ribonucleoside triphosphate + ADP in the intracellular. ATP:nucleoside-diphosphate phosphotransferase (EC 2.7.4.6), encoded by MetaCyc_GIWU_3512_MONOMER.
- diphosphate(3-) + Cyclic-Phosphate-Terminated-RNAs + AMP <-> 3-Prime-Phosphate-Terminated-RNAs + ATP in the intracellular. MNXR20777_i (EC 6.5.1.4), encoded by MetaCyc_GIWU_3777_MONOMER or MetaCyc_GIWU_4945_MONOMER.
- 2'-deoxyribonucleoside triphosphate + DNA <-> diphosphate(3-) + DNA in the intracellular. Deoxynucleoside triphosphate:DNA deoxynucleotidyltransferase (EC 2.7.7.31, 2.7.7.49, 2.7.7.7), encoded by MetaCyc_GIWU_5687_MONOMER or MetaCyc_GIWU_1607_MONOMER or MetaCyc_GIWU_2523_MONOMER or MetaCyc_GIWU_2734_MONOMER or MetaCyc_GIWU_232_MONOMER or MetaCyc_GIWU_2777_MONOMER or MetaCyc_GIWU_2778_MONOMER or MetaCyc_GIWU_3082_MONOMER or MetaCyc_GIWU_3949_MONOMER or MetaCyc_GIWU_5801_MONOMER.
- DNA + 2,6-diamino-5-formamido-4-hydroxypyrimidine <-> a DNA containing ring-opened 7-methylguanine + H2O in the intracellular. MNXR36914_i (EC 3.2.2.23), encoded by MetaCyc_GIWU_5889_MONOMER.
- H2O + DNA <-> a 5'-phospho terminated DNA + a 3'-hydroxy terminated DNA in the intracellular. MNXR61647_i (EC 3.1.21.7), encoded by MetaCyc_GIWU_1490_MONOMER.
- DNA <-> DNA + a nucleoside monophosphate in the intracellular. MNXR36846_i (EC 3.1.11.2), encoded by MetaCyc_GIWU_3937_MONOMER or MetaCyc_GIWU_5141_MONOMER.
- a tRNA precursor with a 5' extension and a short 3' extension <-> a tRNA precursor with a 5' extension + a nucleoside monophosphate in the intracellular. MNXR38001_i (EC 3.1.13.5), encoded by MetaCyc_GIWU_5937_MONOMER.
- H2O + oligonucleotide <-> a nucleoside monophosphate in the intracellular. MNXR61639_i (EC 3.1.13.3), encoded by MetaCyc_GIWU_7088_MONOMER.
- DNA <-> a nucleoside monophosphate in the intracellular. MNXR37948_i (EC 3.1.11.-), encoded by MetaCyc_GIWU_2523_MONOMER or MetaCyc_GIWU_2734_MONOMER.
- H(+) + diphosphate(3-) + N-acetylmuramoyl-L-alanyl-D-isoglutaminyl-N-(β-D-asparaginyl)-L-lysyl-D-alanyl-D-alanine-diphosphoundecaprenyl-N-acetylglucosamine + AMP <-> N-acetylmuramoyl-L-alanyl-D-isoglutaminyl-N-(β-D-asparatyl)-L-lysyl-D-alanyl-D-alanine-diphosphoundecaprenyl-N-acetylglucosamine + NH4(+) + ATP in the intracellular. MNXR21397_i (EC 6.3.1.-), encoded by MetaCyc_GIWU_297_MONOMER.
- H2O + a [protein]-L-arginine <-> NH4(+) + a [protein]-L-citrulline in the intracellular. MNXR49349_i (EC 3.5.3.15), encoded by MetaCyc_GIWU_6360_MONOMER.
- H(+) + NH4(+) <-> NH4(+) in the intracellular. MNXR24226_i, no gene assigned.
- 2 H(+) + H2O + dioxygen + 4-Imidazolone-5-propanoate <-> NH4(+) + formate + 4-oxoglutaramate in the intracellular. MNXR63351_i, no gene assigned.
- ADP + an N10-formyl-tetrahydrofolate + phosphate <-> a tetrahydrofolate-glutamate + ATP + formate in the intracellular. MNXR22734_i (EC 6.3.4.3), encoded by MetaCyc_GIWU_171_MONOMER.
- H(+) + N(2)-formyl-N(1)-(5-phospho-D-ribosyl)glycinamide(2-) + ADP + phosphate <-> ATP + formate + N(1)-(5-phospho-D-ribosyl)glycinamide(1-) in the intracellular. glycinamide ribonucleotide transformylase (EC 2.1.2.-), no gene assigned.
- H2O + GTP <-> H(+) + formate + 7,8-dihydroneopterin 3'-triphosphate(4-) in the intracellular. GTP 7,8-8,9-dihydrolase (EC 3.5.4.16), encoded by MetaCyc_GIWU_6266_MONOMER or MetaCyc_GIWU_2928_MONOMER.
- H2O + N-formylkynurenine <-> 3 H(+) + L-kynurenine zwitterion + formate in the intracellular. MNXR37029_i (EC 3.5.1.9), encoded by MetaCyc_GIWU_3719_MONOMER.
- H2O + formyl-isoglutamine <-> formate + L-isoglutamine in the intracellular. MNXR22864_i, no gene assigned.
- H2O + GTP <-> H(+) + diphosphate(3-) + 7,8-dihydro-D-neopterin 2',3'-cyclic phosphate(1-) + formate in the intracellular. MNXR20824_i (EC 3.5.4.n2), encoded by MetaCyc_GIWU_6266_MONOMER.
- H2O + formyl-L-methionyl peptide <-> H(+) + formate + methionyl peptide in the intracellular. Formyl-L-methionyl peptide amidohydrolase (EC 3.5.1.88), encoded by MetaCyc_GIWU_1417_MONOMER or MetaCyc_GIWU_3365_MONOMER or MetaCyc_GIWU_7284_MONOMER.
- H(+) + formate <-> CO(2) + H2 in the intracellular. R09094, no gene assigned.
- H(+) + a 2(R)-hydroperoxy fatty acid <-> CO(2) + H2O + fatty aldehyde in the intracellular. MNXR63219_i, no gene assigned.
- H(+) + an octanoyl-[acp] + malonyl-CoA <-> CoA + CO(2) + a 3-oxo-decanoyl-[acp] in the intracellular. MNXR63794_i (EC 2.3.1.41), encoded by MetaCyc_GIWU_4733_MONOMER or MetaCyc_GIWU_5825_MONOMER or MetaCyc_GIWU_6345_MONOMER or MetaCyc_GIWU_6350_MONOMER or MetaCyc_GIWU_7290_MONOMER or MetaCyc_GIWU_1560_MONOMER or MetaCyc_GIWU_6349_MONOMER.
- CO(2) + a 3-oxo-decanoyl-[acp] + holo-[acyl-carrier protein] <-> an octanoyl-[acp] + a malonyl-[acp] in the intracellular. MNXR37882_i (EC 2.3.1.41), no gene assigned.
- H(+) + NADH(2-) + a trans oct-2-enoyl-[acp] <-> an octanoyl-[acp] + NAD(+) in the intracellular. MNXR23950_i (EC 1.3.1.9), no gene assigned.
- H(+) + NADH(2-) + D-xylulose <-> D-arabinitol + NAD(+) in the intracellular. MNXR6821_i (EC 1.1.1.11), no gene assigned.
- H(+) + NADH(2-) + 3,24-dioxocholest-4-en-26-oyl-CoA <-> NAD(+) + 24-hydroxy-3-oxocholest-4-en-26-oyl-CoA in the intracellular. MNXR22320_i (EC 1.1.1.35), encoded by MetaCyc_GIWU_2157_MONOMER or MetaCyc_GIWU_5100_MONOMER or MetaCyc_GIWU_5333_MONOMER.
- H(+) + NADH(2-) + 3-[(3aS,4S,5R,7aS)-5-hydroxy-7a-methyl-1-oxo-octahydro-1H-inden-4-yl]-3-oxopropanoyl-CoA <-> NAD(+) + 3-[(3aS,4S,5R,7aS)-5-hydroxy-7a-methyl-1-oxo-octahydro-1H-inden-4-yl]-3-hydroxypropanoyl-CoA in the intracellular. MNXR22345_i (EC 1.1.1.35), encoded by MetaCyc_GIWU_2157_MONOMER or MetaCyc_GIWU_5100_MONOMER or MetaCyc_GIWU_5333_MONOMER.
- H2O + (2E)-3-[(3aS,4S,5R,7aS)-5-hydroxy-7a-methyl-1-oxo-octahydro-1H-inden-4-yl]prop-2-enoyl-CoA <-> 3-[(3aS,4S,5R,7aS)-5-hydroxy-7a-methyl-1-oxo-octahydro-1H-inden-4-yl]-3-hydroxypropanoyl-CoA in the intracellular. MNXR22344_i (EC 4.2.1.-), no gene assigned.
- H(+) + NADH(2-) + 3-oxodecanoyl-CoA <-> (S)-3-hydroxydecanoyl-CoA + NAD(+) in the intracellular. MNXR62610_i (EC 1.1.1.35), encoded by MetaCyc_GIWU_2157_MONOMER or MetaCyc_GIWU_5100_MONOMER.
- H(+) + NADH(2-) + 3-oxohexanoyl-CoA <-> (S)-3-hydroxyhexanoyl-CoA + NAD(+) in the intracellular. MNXR62629_i (EC 1.1.1.35), encoded by MetaCyc_GIWU_2157_MONOMER or MetaCyc_GIWU_5100_MONOMER.
- H(+) + NADH(2-) + 4-hydroxybenzoyl-acetyl-CoA <-> 3-(4-hydroxyphenyl)-3-hydroxy-propionyl-CoA + NAD(+) in the intracellular. MNXR21331_i (EC 1.1.1.35), encoded by MetaCyc_GIWU_2157_MONOMER or MetaCyc_GIWU_5100_MONOMER or MetaCyc_GIWU_5333_MONOMER.
- H2O + 4-coumaroyl-CoA <-> 3-(4-hydroxyphenyl)-3-hydroxy-propionyl-CoA in the intracellular. MNXR21330_i (EC 4.2.1.17), encoded by MetaCyc_GIWU_2675_MONOMER or MetaCyc_GIWU_2689_MONOMER or MetaCyc_GIWU_5551_MONOMER or MetaCyc_GIWU_6551_MONOMER or MetaCyc_GIWU_7094_MONOMER or MetaCyc_GIWU_2013_MONOMER or MetaCyc_GIWU_5507_MONOMER or MetaCyc_GIWU_5798_MONOMER.
- 5,6,7,8-tetrahydrobiopterin + NAD(+) <-> H(+) + NADH(2-) + 7,8-dihydrobiopterin in the intracellular. MNXR37719_i (EC 1.5.1.-), no gene assigned.
- 4a-hydroxytetrahydrobiopterin <-> H2O + 7,8-dihydrobiopterin in the intracellular. MNXR37718_i (EC 4.2.1.96), encoded by MetaCyc_GIWU_6715_MONOMER.
- NADH(2-) + H2O <-> (6R)-6beta-hydroxy-1,4,5,6-tetrahydronicotinamide adenine dinucleotide in the intracellular. MNXR22349_i, no gene assigned.
- NADH(2-) + H2O <-> (6S)-6beta-hydroxy-1,4,5,6-tetrahydronicotinamide adenine dinucleotide in the intracellular. MNXR22348_i, no gene assigned.
- H(+) + NADH(2-) + 3,22-dioxochol-4-en-24-oyl-CoA <-> NAD(+) + 22-hydroxy-3-oxochol-4-en-24-oyl-CoA in the intracellular. MNXR22324_i (EC 1.1.1.35), encoded by MetaCyc_GIWU_2157_MONOMER or MetaCyc_GIWU_5100_MONOMER or MetaCyc_GIWU_5333_MONOMER.
- H(+) + NADH(2-) + 3-dehydrocholate <-> isocholate + NAD(+) in the intracellular. MNXR21503_i, no gene assigned.
- H(+) + NADH(2-) + 3-dehydrocholate <-> cholate + NAD(+) in the intracellular. MNXR21502_i (EC 1.1.1.-), no gene assigned.
- H(+) + 3alpha,7alpha-dihydroxy-12-oxo-5beta-cholanate + NADPH <-> cholate + NADP(+) in the intracellular. 3alpha,7alpha,12alpha-trihydroxy-5beta-cholanate:NADP+ 12-oxidoreductase (EC 1.1.1.176), no gene assigned.
- H(+) + NADH(2-) + 3alpha,12alpha-dihydroxy-7-oxo-5beta-cholanate <-> cholate + NAD(+) in the intracellular. 3alpha,7alpha,12alpha-Trihydroxy-5beta-cholanate:NAD+ 7-oxidoreductase (EC 1.1.1.159), no gene assigned.
- H(+) + NADH(2-) + a trans hexadecenoyl-[acp] <-> a palmitoyl-[acp] + NAD(+) in the intracellular. MNXR23954_i (EC 1.3.1.9), no gene assigned.
- H2O + a palmitoyl-[acp] <-> H(+) + palmitate + holo-[acyl-carrier protein] in the intracellular. MNXR37887_i (EC 3.1.2.14), no gene assigned.
- CO(2) + a 3-oxo-octanoyl-[acp] + holo-[acyl-carrier protein] <-> a malonyl-[acp] + a hexanoyl-[acp] in the intracellular. MNXR37881_i (EC 2.3.1.41), no gene assigned.
- CoA + CO(2) + a 3-oxo-behenoyl-[acp] <-> icosanoyl-CoA(4-) + a malonyl-[acp] in the intracellular. MNXR24531_i (EC 2.3.1.41), encoded by MetaCyc_GIWU_211_MONOMER or MetaCyc_GIWU_841_MONOMER or MetaCyc_GIWU_4733_MONOMER or MetaCyc_GIWU_5825_MONOMER or MetaCyc_GIWU_6344_MONOMER or MetaCyc_GIWU_6345_MONOMER or MetaCyc_GIWU_6350_MONOMER or MetaCyc_GIWU_7290_MONOMER or MetaCyc_GIWU_6349_MONOMER.
- CO(2) + a 3-oxoacyl-[acp] + holo-[acyl-carrier protein] <-> a malonyl-[acp] + acyl-[acyl-carrier protein] in the intracellular. MNXR61508_i (EC 2.3.1.41), encoded by MetaCyc_GIWU_4733_MONOMER or MetaCyc_GIWU_5825_MONOMER or MetaCyc_GIWU_6345_MONOMER or MetaCyc_GIWU_6350_MONOMER or MetaCyc_GIWU_7290_MONOMER or MetaCyc_GIWU_6349_MONOMER.
- CO(2) + an acetoacetyl-[acp] + holo-[acyl-carrier protein] <-> acetyl-[acyl-carrier protein] + a malonyl-[acp] in the intracellular. MNXR47463_i (EC 2.3.1.41), encoded by MetaCyc_GIWU_211_MONOMER or MetaCyc_GIWU_841_MONOMER or MetaCyc_GIWU_4733_MONOMER or MetaCyc_GIWU_5825_MONOMER or MetaCyc_GIWU_6344_MONOMER or MetaCyc_GIWU_6345_MONOMER or MetaCyc_GIWU_6350_MONOMER or MetaCyc_GIWU_7290_MONOMER or MetaCyc_GIWU_1560_MONOMER.
- a cis-delta19-C38:1-[acp] + a malonyl-[acp] <-> a cis-delta21-3-oxo-C40:1-[acp] + CO(2) + holo-[acyl-carrier protein] in the intracellular. MNXR64018_i (EC 2.3.1.41), encoded by MetaCyc_GIWU_4733_MONOMER or MetaCyc_GIWU_5825_MONOMER or MetaCyc_GIWU_6345_MONOMER or MetaCyc_GIWU_6350_MONOMER or MetaCyc_GIWU_7290_MONOMER.
- CO(2) + a 3-oxo-hexanoyl-[acp] + holo-[acyl-carrier protein] <-> a butyryl-[acp] + a malonyl-[acp] in the intracellular. MNXR37880_i (EC 2.3.1.41), encoded by MetaCyc_GIWU_4733_MONOMER or MetaCyc_GIWU_5825_MONOMER or MetaCyc_GIWU_6345_MONOMER or MetaCyc_GIWU_6350_MONOMER or MetaCyc_GIWU_7290_MONOMER.
- H(+) + NADH(2-) + a crotonyl-[acp] <-> a butyryl-[acp] + NAD(+) in the intracellular. MNXR23948_i (EC 1.3.1.9), no gene assigned.
- H(+) + NADH(2-) + a trans dodec-2-enoyl-[acp] <-> a dodecanoyl-[acp] + NAD(+) in the intracellular. MNXR23952_i (EC 1.3.1.9), no gene assigned.
- H(+) + a dodecanoyl-[acp] + malonyl-CoA <-> CoA + CO(2) + a 3-oxo-myristoyl-[acp] in the intracellular. MNXR63796_i (EC 2.3.1.41), encoded by MetaCyc_GIWU_4733_MONOMER or MetaCyc_GIWU_5825_MONOMER or MetaCyc_GIWU_6345_MONOMER or MetaCyc_GIWU_6350_MONOMER or MetaCyc_GIWU_7290_MONOMER or MetaCyc_GIWU_1560_MONOMER or MetaCyc_GIWU_6349_MONOMER.
- H(+) + 2-carboxyl-cerotoyl-CoA <-> hexacosanoyl-CoA + CO(2) in the intracellular. MNXR64061_i (EC 6.4.1.3), encoded by MetaCyc_GIWU_1099_MONOMER or MetaCyc_GIWU_1101_MONOMER.
- H(+) + pyruvate + a [pyruvate dehydrogenase E2 protein] N6-lipoyl-L-lysine <-> CO(2) + a [pyruvate dehydrogenase E2 protein] N6-S-acetyldihydrolipoyl-L-lysine in the intracellular. MNXR24112_i (EC 1.2.4.1), encoded by MetaCyc_GIWU_2643_MONOMER or MetaCyc_GIWU_2644_MONOMER.
- Thiamine diphosphate + a [pyruvate dehydrogenase E2 protein] N6-S-acetyldihydrolipoyl-L-lysine <-> a [pyruvate dehydrogenase E2 protein] N6-lipoyl-L-lysine + 2-Hydroxyethyl-ThPP in the intracellular. MNXR62612_i, encoded by MetaCyc_GIWU_2643_MONOMER or MetaCyc_GIWU_2644_MONOMER.
- pyruvate + 2-Hydroxyethyl-ThPP <-> H(+) + 2-acetyllactate + Thiamine diphosphate in the intracellular. 2-Acetolactate pyruvate-lyase (carboxylating) (EC 2.2.1.6), encoded by MXAN_RS13770.
- H(+) + AMP + Thiamine diphosphate <-> ATP + thiamine(1+) in the intracellular. MNXR57101_i (EC 2.7.6.2), no gene assigned.
- H2O + thiamine(1+) monophosphate(2-) <-> thiamine(1+) + phosphate in the intracellular. MNXR5047_i (EC 3.1.3.2), encoded by MetaCyc_GIWU_6457_MONOMER or MetaCyc_GIWU_4414_MONOMER.
- a cis-delta7-C26:1-[acp] + a malonyl-[acp] <-> a cis-delta9-3-oxo-C28:1-[acp] + CO(2) + holo-[acyl-carrier protein] in the intracellular. MNXR64033_i (EC 2.3.1.41), encoded by MetaCyc_GIWU_4733_MONOMER or MetaCyc_GIWU_5825_MONOMER or MetaCyc_GIWU_6345_MONOMER or MetaCyc_GIWU_6350_MONOMER or MetaCyc_GIWU_7290_MONOMER.
- H2O + a stearoyl-[acp] <-> H(+) + stearate + holo-[acyl-carrier protein] in the intracellular. MNXR63775_i (EC 3.1.2.14), no gene assigned.
- NADH(2-) + 3-ammonio-2-oxopropyl phosphate(1-) + CO(2) <-> 4-(phosphonooxy)-L-threonine + NAD(+) in the intracellular. 4-(phosphonooxy)threonine:NAD oxidoreductase (EC 1.1.1.262), encoded by MetaCyc_GIWU_462_MONOMER.
- H(+) + NADH(2-) + a trans-Δ2-decenoyl-[acp] <-> a decanoyl-[acp] + NAD(+) in the intracellular. MNXR23951_i (EC 1.3.1.9), no gene assigned.
- H(+) + NADH(2-) + a trans hex-2-enoyl-[acp] <-> a hexanoyl-[acp] + NAD(+) in the intracellular. MNXR23949_i (EC 1.3.1.9), no gene assigned.
- H(+) + NADH(2-) + a trans-octadec-2-enoyl-[acp] <-> a stearoyl-[acp] + NAD(+) in the intracellular. MNXR23934_i (EC 1.3.1.9), no gene assigned.
- NAD(+) <-> cyclic ADP-ribose: C15H20N5O13P2 + nicotinamide in the intracellular. RXN-13872, no gene assigned.
- cyclic ADP-ribose: C15H20N5O13P2 + H2O <-> ADP-D-ribose + H(+) in the intracellular. RXN-13873, no gene assigned.
- ADP-D-ribosyl-(dinitrogen reductase) <-> a dinitrogen reductase + ADP-D-ribose in the intracellular. MNXR19817_i (EC 3.2.2.24), encoded by MetaCyc_GIWU_3007_MONOMER or MetaCyc_GIWU_4416_MONOMER or MetaCyc_GIWU_6853_MONOMER.
- H(+) + NADH(2-) + 2-methylbutanal <-> 2-methylbutan-1-ol + NAD(+) in the intracellular. MNXR22908_i (EC 1.1.1.1), encoded by MetaCyc_GIWU_451_MONOMER or MetaCyc_GIWU_2857_MONOMER or MetaCyc_GIWU_5587_MONOMER or MetaCyc_GIWU_6744_MONOMER or MetaCyc_GIWU_7031_MONOMER.
- H(+) + NADH(2-) + an oxidized electron acceptor <-> AH2 + NAD(+) in the intracellular. NADH:acceptor oxidoreductase (EC 1.6.99.3, 1.6.99.5), encoded by MetaCyc_GIWU_1068_MONOMER or MetaCyc_GIWU_1069_MONOMER or MetaCyc_GIWU_1070_MONOMER or MetaCyc_GIWU_1071_MONOMER or MetaCyc_GIWU_1072_MONOMER or MetaCyc_GIWU_1073_MONOMER or MetaCyc_GIWU_1074_MONOMER or MetaCyc_GIWU_1429_MONOMER or MetaCyc_GIWU_2703_MONOMER or MetaCyc_GIWU_2704_MONOMER or MetaCyc_GIWU_2705_MONOMER or MetaCyc_GIWU_2706_MONOMER or MetaCyc_GIWU_2707_MONOMER or MetaCyc_GIWU_2710_MONOMER or MetaCyc_GIWU_2711_MONOMER.
- H(+) + NADH(2-) + (5-hydroxyindol-3-yl)acetaldehyde <-> NAD(+) + 5-hydroxytryptophol in the intracellular. MNXR21032_i (EC 1.1.1.1), encoded by MetaCyc_GIWU_451_MONOMER or MetaCyc_GIWU_2857_MONOMER or MetaCyc_GIWU_5587_MONOMER or MetaCyc_GIWU_6744_MONOMER or MetaCyc_GIWU_7031_MONOMER.
- H(+) + NADH(2-) + an [eIF5A-precursor]-N-(4-aminobutylidene)-lysine <-> an [eIF5A-precursor]-deoxyhypusine + NAD(+) in the intracellular. [eIF5A-precursor]-deoxyhypusine:NAD+ oxidoreductase (EC 2.5.1.46), encoded by MetaCyc_GIWU_1665_MONOMER or MetaCyc_GIWU_2118_MONOMER.
- H(+) + an [eIF5A-precursor]-deoxyhypusine + propane-1,3-diamine <-> spermidine(3+) + an [eIF5A-precursor]-lysine in the intracellular. MNXR19533_i (EC 2.5.1.46), encoded by MetaCyc_GIWU_1665_MONOMER or MetaCyc_GIWU_2118_MONOMER.
- an [eIF5A-precursor]-lysine + a [protein]-N-(4-aminobutylidene)-lysine <-> a [protein]-L-lysine + an [eIF5A-precursor]-N-(4-aminobutylidene)-lysine in the intracellular. MNXR62977_i, encoded by MetaCyc_GIWU_1665_MONOMER or MetaCyc_GIWU_2118_MONOMER.
- H(+) + propane-1,3-diamine + a [protein]-N-(4-aminobutylidene)-lysine <-> N-[(E)-4-ammoniobutylidene]propane-1,3-diaminium + a [protein]-L-lysine in the intracellular. MNXR62976_i, encoded by MetaCyc_GIWU_1665_MONOMER or MetaCyc_GIWU_2118_MONOMER.
- H(+) + NADH(2-) + N-[(E)-4-ammoniobutylidene]propane-1,3-diaminium <-> spermidine(3+) + NAD(+) in the intracellular. spermidine:NAD+ oxidoreductase (EC 2.5.1.46), encoded by MetaCyc_GIWU_1665_MONOMER or MetaCyc_GIWU_2118_MONOMER.
- H(+) + NADPH + succinyl-CoA <-> CoA + 4-oxobutanoate + NADP(+) in the intracellular. MNXR63636_i (EC 1.2.1.76), encoded by MetaCyc_GIWU_2820_MONOMER.
- H(+) + NADPH + selenodiglutathione(2-) <-> H(+) + NADP(+) + glutathione + glutathioselenol(1-) in the intracellular. MNXR62701_i, no gene assigned.